Benzoate degradation - Mycobacterium canettii CIPT 140060008
KEGG pathway mcq00362
Organism: Mycobacterium canettii CIPT 140060008 (Prokaryotes > Bacteria > Actinomycetota > Mycobacterium)
The steps and any description are KEGG's general ones. This genome's genes are matched to them by orthology.
Class: Metabolism > Xenobiotics biodegradation and metabolism

Reactions:
Cyclohexane-1-carboxylate => trans-4-Hydroxycyclohexanecarboxylate. Cyclohexane-1-carboxylate + 2 Reduced ferredoxin + Oxygen + 2 H+ <=> trans-4-Hydroxycyclohexanecarboxylate + 2 Oxidized ferredoxin + H2O (R13327, EC 1.14.15.40). Catalysed by 3-phenylpropionate/trans-cinnamate dioxygenase ferredoxin reductase component: BN44_40132.
2-Hydroxy-2,4-pentadienoate => 4-Hydroxy-2-oxopentanoate. 2-Hydroxy-2,4-pentadienoate + H2O <=> 4-Hydroxy-2-oxopentanoate (R02601, EC 4.2.1.80). Catalysed by 2-keto-4-pentenoate hydratase: mhpD (BN44_110028).
4-Hydroxy-2-oxopentanoate => Acetaldehyde + Pyruvate. Acetaldehyde + Pyruvate <=> 4-Hydroxy-2-oxopentanoate (R00750, EC 4.1.3.39). Catalysed by 4-hydroxy 2-oxovalerate aldolase: hsaF (BN44_110026), BN44_80145.
Acetaldehyde <=> Acetyl-CoA. Acetaldehyde + CoA + NAD+ <=> Acetyl-CoA + NADH + H+ (R00228, EC 1.2.1.10). Catalysed by acetaldehyde dehydrogenase: hsaG (BN44_110027).
3-Oxoadipyl-CoA => Succinyl-CoA + Acetyl-CoA. Succinyl-CoA + Acetyl-CoA <=> CoA + 3-Oxoadipyl-CoA (R00829, EC 2.3.1.16). Catalysed by acetyl-CoA acyltransferase: fadA (BN44_110038), fadA (BN44_110048), ltp (BN44_60252).
2-Carboxy-2,5-dihydro-5-oxofuran-2-acetate <=> 2-Oxo-2,3-dihydrofuran-5-acetate. 2-Carboxy-2,5-dihydro-5-oxofuran-2-acetate <=> 2-Oxo-2,3-dihydrofuran-5-acetate + CO2 (R03470, EC 4.1.1.44). Catalysed by 4-carboxymuconolactone decarboxylase: BN44_10843.
3-Hydroxypimeloyl-CoA => 3-Oxopimeloyl-CoA. 3-Hydroxypimeloyl-CoA + NAD+ <=> 3-Oxopimeloyl-CoA + NADH + H+ (R05305, EC 1.1.1.35). Catalysed by 3-hydroxyacyl-CoA dehydrogenase / enoyl-CoA hydratase / 3-hydroxybutyryl-CoA epimerase: fadB (BN44_10941).
3-Oxopimeloyl-CoA => Glutaryl-CoA. 3-Oxopimeloyl-CoA + CoA <=> Glutaryl-CoA + Acetyl-CoA (R05586, EC 2.3.1.16). Catalysed by acetyl-CoA acyltransferase: fadA, ltp.
Glutaryl-CoA => Crotonoyl-CoA. Glutaryl-CoA + Electron-transferring flavoprotein <=> Crotonoyl-CoA + Reduced electron-transferring flavoprotein + CO2 (R02488, EC 1.3.8.6). Catalysed by glutaryl-CoA dehydrogenase: fadE (BN44_10441).
Crotonoyl-CoA => (S)-3-Hydroxybutanoyl-CoA. (S)-3-Hydroxybutanoyl-CoA <=> Crotonoyl-CoA + H2O (R03026, EC 4.2.1.17). Catalysed by enoyl-CoA hydratase: echA (BN44_11186), echA (BN44_20026), echA (BN44_50472), echA (BN44_60535); 3-hydroxyacyl-CoA dehydrogenase / enoyl-CoA hydratase / 3-hydroxybutyryl-CoA epimerase: fadB.
(S)-3-Hydroxybutanoyl-CoA => Acetoacetyl-CoA. (S)-3-Hydroxybutanoyl-CoA + NADP+ <=> Acetoacetyl-CoA + NADPH + H+ (R01976, EC 1.1.1.157). Catalysed by 3-hydroxybutyryl-CoA dehydrogenase: fadB (BN44_10518), fadB (BN44_20286).
Acetoacetyl-CoA => Acetyl-CoA. 2 Acetyl-CoA <=> CoA + Acetoacetyl-CoA (R00238, EC 2.3.1.16, 2.3.1.9). Catalysed by acetyl-CoA C-acetyltransferase: fadA, fadA (BN44_10280), fadA (BN44_10940), BN44_11000, ltp (BN44_110011), fadA (BN44_11190), fadA (BN44_11488), BN44_40130; acetyl-CoA acyltransferase: fadA, ltp.
